Pathway: O-Antigen nucleotide sugar biosynthesis - Lactobacillus sp. IBH004
KEGG pathway lach00541
Organism: Lactobacillus sp. IBH004 (Prokaryotes > Bacteria > Bacilli > Lactobacillus)
Genes are placed on KEGG's reference pathway by orthology. The organism may not use every step.
Only part of this genome's gene assignments is listed here.
Class: Metabolism > Glycan biosynthesis and metabolism

[Reactions]
* UDP-N-acetyl-alpha-D-glucosamine <=> UDP-N-acetyl-D-mannosamine (R00420, EC 5.1.3.14). Catalysed by UDP-N-acetylglucosamine 2-epimerase (non-hydrolysing): wecB (LDX54_08105).
* D-Glucose 1-phosphate <=> UDP-glucose. UTP + D-Glucose 1-phosphate <=> Diphosphate + UDP-glucose (R00289, EC 2.7.7.9). Catalysed by UTP--glucose-1-phosphate uridylyltransferase: galU (LDX54_08080).
* N-Acetyl-alpha-D-glucosamine 1-phosphate => UDP-N-acetyl-alpha-D-glucosamine. UTP + N-Acetyl-alpha-D-glucosamine 1-phosphate <=> Diphosphate + UDP-N-acetyl-alpha-D-glucosamine (R00416, EC 2.7.7.23). Catalysed by bifunctional UDP-N-acetylglucosamine pyrophosphorylase / glucosamine-1-phosphate N-acetyltransferase: glmU (LDX54_03635).
